Geraniol degradation in an organism or community that the file does not name
Subsystem of rBioNetDB (TheMEMOLab/SalmonMicrobialGenomeAtlas_SMGA), a genome-scale metabolic model of an organism or community that the file does not name. It holds 6 reactions.
The model file names no subsystems; reactions are grouped by the subsystem or pathway that their identifiers have in BiGG, VMH, KEGG or MetaCyc, so a group may be only a fragment of its pathway.

- H2O + Geranyl diphosphate <-> Diphosphate + 3rlnl in the cytosol. GDPDPL, no gene assigned.
- Geranylgeranyl diphosphate C20H33O7P2 + sn3oggnglyc1p <-> Diphosphate + 23boggnglyc1p in the cytosol. GGDPGGT, no gene assigned.
- ATP C10H12N5O13P3 + Bicarbonate + grnlcoa <-> H+ + ADP C10H12N5O10P2 + Phosphate + ihxnlgcoa in the cytosol. GNLCOSL, no gene assigned.
- H2O + NAD+ + tctrl <-> 2 H+ + NADH + grnt in the cytosol. GRNLOR, no gene assigned.
- NAD+ + 3hmhecoa <-> H+ + NADH + 5mohcoa in the cytosol. HMHOR, no gene assigned.
- 3hgcoa <-> Acetate + 7moonlcoa in the cytosol. HMPGCOAAL, no gene assigned.